Butanoate metabolism in Enterococcus faecalis SF1592
Subsystem of AGORA2 Enterococcus faecalis SF1592, a genome-scale metabolic model of Enterococcus faecalis SF1592, version 2.01. It holds 3 reactions and 2 genes.

reaction | equation | compartment | EC | gene rule | PMID
acetolactate decarboxylase | (S)-2-Acetolactate + H+ => (R)-Acetoin + CO2 | cytosol | 4.1.1.5 | UCY_RS10390 | -
acetoin dehydrogenase complex | (R)-Acetoin + CoA + NAD+ <=> Acetaldehyde + Acetyl-CoA + H+ + NADH | cytosol | 2.3.1.190 | - | -
Butyrate kinase, reversible | ATP + Butyrate <=> ADP + Butanoyl phosphate | cytosol | 2.7.2.7 | UCY_RS12560 | -

Genes: UCY_RS10390, UCY_RS12560